One subsystem of AGORA2 Streptococcus pneumoniae 4027 06, a genome-scale metabolic model of Streptococcus pneumoniae 4027 06, version 2.01: 3 reactions and 4 genes.

- 2-Oxobutanoate + CoA -> Formate + Propanoyl-CoA in the cytosol. 2-Oxobutanoate formate lyase (EC 2.3.1.54), encoded by SPAR123_RS05515 or SPAR123_RS04625.
- phosphate + Propanoyl-CoA -> CoA + Propanoyl phosphate in the cytosol. Phosphate acetyltransferase (EC 2.3.1.8), encoded by SPAR123_RS08405.
- ADP + Propanoyl phosphate <-> ATP + Propionate in the cytosol. Propionate kinase (EC 2.7.2.1), encoded by SPAR123_RS12825.

Subsystem: Propanoate metabolism